Biosynthesis of unsaturated fatty acids in Corynebacterium diphtheriae (strain VA01)
Subsystem of Path2Models BMID000000140229, a genome-scale metabolic model of Corynebacterium diphtheriae (strain VA01). It holds 8 reactions and 5 genes.
The model assigns no subsystems; reactions are grouped by the KEGG pathway of their KEGG reaction, so a group may be only a fragment of its pathway. Arrows are two-way because the pipeline did not curate directions.

reaction | equation | compartment | EC | gene rule | PMID
R07762 | CO(2) + 3-Oxostearoyl-[acp] + holo-[acyl-carrier protein] <-> carboxyacetyl-[acyl-carrier protein] + palmitoyl-[acyl-carrier protein] | intracellular | 2.3.1.179, 2.3.1.199, 2.3.1.41 | CDVA01_1693 | -
R07763 | H(+) + 3-Oxostearoyl-[acp] + NADPH <-> 3-Hydroxyoctadecanoyl-[acp] + NADP(+) | intracellular | 1.1.1.100 | CDVA01_1693 | -
R07764 | H2O + (2E)-Octadecenoyl-[acp] <-> 3-Hydroxyoctadecanoyl-[acp] | intracellular | 4.2.1.134 | CDVA01_1693 | -
R07765 | H(+) + NADH(2-) + (2E)-Octadecenoyl-[acp] <-> Octadecanoyl-[acyl-carrier protein] + NAD(+) | intracellular | 1.3.1.93 | CDVA01_1693 | -
Stearoyl-CoA hydrolase | H2O + stearoyl-CoA(4-) <-> H(+) + CoA + stearate | intracellular | 3.1.2.2, 3.1.2.20 | CDVA01_1248 | -
Oleoyl-CoA hydrolase | H2O + oleoyl-CoA(4-) <-> H(+) + CoA + oleate | intracellular | 3.1.2.-, 3.1.2.2, 3.1.2.20 | CDVA01_1248 | -
Palmitoyl-CoA hydrolase | H2O + palmitoyl-CoA <-> H(+) + palmitate + CoA | intracellular | 3.1.2.2, 3.1.2.22 | CDVA01_1248 or CDVA01_0279 or CDVA01_0280 or CDVA01_1585 | -
R07760 | H2O + trans-2-octadecenoyl-CoA(4-) <-> 3-hydroxyoctadecanoyl-CoA(4-) | intracellular | 4.2.1.-, 4.2.1.134, 4.2.1.17, 4.2.1.74 | - | -

Genes: CDVA01_1693, CDVA01_1248, CDVA01_0279, CDVA01_0280, CDVA01_1585